One subsystem of GCA_000828055.2 (dienerlab/2026_strain_course), a genome-scale metabolic model of an organism or community that the file does not name: 16 reactions and 7 genes.

1. L-Aspartate:2-oxoglutarate aminotransferase, EC 2.6.1.1, 2.6.1.57, 2.6.1.27
   2-Oxoglutarate + L-Aspartate <-> L-Glutamate + Oxaloacetate  (cytosol)
   Genes: CP010523_2_1748 or CP010523_2_2829 or CP010523_2_3126 or CP010523_2_3417 or CP010523_2_4799 or CP010523_2_4952

2. L-Tryptophan:2-oxoglutarate aminotransferase, EC 2.6.1.1, 2.6.1.57, 2.6.1.27
   2-Oxoglutarate + L-Tryptophan <-> L-Glutamate + Indolepyruvate  (cytosol)
   Genes: CP010523_2_1748 or CP010523_2_2829 or CP010523_2_3126 or CP010523_2_3417 or CP010523_2_4799 or CP010523_2_4952

3. L-Phenylalanine:2-oxoglutarate aminotransferase, EC 2.6.1.1, 2.6.1.57, 2.6.1.27
   2-Oxoglutarate + L-Phenylalanine <-> L-Glutamate + Phenylpyruvate  (cytosol)
   Genes: CP010523_2_1748 or CP010523_2_2829 or CP010523_2_3126 or CP010523_2_3417 or CP010523_2_4799 or CP010523_2_4952

4. L-Tyrosine:2-oxoglutarate aminotransferase, EC 2.6.1.1, 2.6.1.57, 2.6.1.27
   2-Oxoglutarate + L-Tyrosine <-> L-Glutamate + p-hydroxyphenylpyruvate  (cytosol)
   Genes: CP010523_2_1748 or CP010523_2_2829 or CP010523_2_3126 or CP010523_2_3417 or CP010523_2_4799 or CP010523_2_4952

5. L-Cysteine:2-oxoglutarate aminotransferase, EC 2.6.1.1, 2.6.1.57, 2.6.1.27
   2-Oxoglutarate + L-Cysteine <-> L-Glutamate + Mercaptopyruvate  (cytosol)
   Genes: CP010523_2_1748 or CP010523_2_2829 or CP010523_2_3126 or CP010523_2_3417 or CP010523_2_4799 or CP010523_2_4952

6. L-Cysteate:2-oxoglutarate aminotransferase, EC 2.6.1.1, 2.6.1.57, 2.6.1.27
   2-Oxoglutarate + L-Cysteate <-> L-Glutamate + 3-Sulfopyruvate  (cytosol)
   Genes: CP010523_2_1748 or CP010523_2_2829 or CP010523_2_3126 or CP010523_2_3417 or CP010523_2_4799 or CP010523_2_4952

7. 3-Sulfino-L-alanine:2-oxoglutarate aminotransferase, EC 2.6.1.1, 2.6.1.57, 2.6.1.27
   2-Oxoglutarate + 3-Sulfinoalanine <-> L-Glutamate + 3-Sulfinopyruvate  (cytosol)
   Genes: CP010523_2_1748 or CP010523_2_2829 or CP010523_2_3126 or CP010523_2_3417 or CP010523_2_4799 or CP010523_2_4952

8. 5-Hydroxy-L-tryptophan:2-oxoglutarate aminotransferase, EC 2.6.1.1, 2.6.1.57, 2.6.1.27
   2-Oxoglutarate + 5-Hydroxy-L-tryptophan <-> L-Glutamate + 5-Hydroxyindolepyruvate  (cytosol)
   Genes: CP010523_2_1748 or CP010523_2_2829 or CP010523_2_3126 or CP010523_2_3417 or CP010523_2_4799 or CP010523_2_4952

9. L-erythro-4-Hydroxyglutamate:2-oxoglutarate aminotransferase, EC 2.6.1.1, 2.6.1.57, 2.6.1.27
   2-Oxoglutarate + (2S,4R)-2-amino-4-hydroxypentanedioate <-> L-Glutamate + (2R)-2-hydroxy-4-oxopentanedioate  (cytosol)
   Genes: CP010523_2_1748 or CP010523_2_2829 or CP010523_2_3126 or CP010523_2_3417 or CP010523_2_4799 or CP010523_2_4952

10. 4-hydroxyphenyllactate:NAD+ oxidoreductase, EC 1.1.1.110
   NAD + HPL <-> H+ + NADH + p-hydroxyphenylpyruvate  (cytosol)
   Genes: CP010523_2_2812

11. (R)-3-(4-hydroxyphenyl)lactate:NAD+ 2-oxidoreductase, EC 1.1.1.110
   NAD + (R)-3-(4-Hydroxyphenyl)lactate <-> H+ + NADH + p-hydroxyphenylpyruvate  (cytosol)
   Genes: CP010523_2_2812

12. 4-Hydroxyphenyllactate:NADP+ oxidoreductase, EC 1.1.1.110
   NADP + HPL <-> H+ + NADPH + p-hydroxyphenylpyruvate  (cytosol)
   Genes: CP010523_2_2812

13. (R)-3-(4-hydroxyphenyl)lactate:NADP+ 2-oxidoreductase, EC 1.1.1.110
   NADP + (R)-3-(4-Hydroxyphenyl)lactate <-> H+ + NADPH + p-hydroxyphenylpyruvate  (cytosol)
   Genes: CP010523_2_2812

14. Phenyllactate:NAD+ oxidoreductase, EC 1.1.1.110
   NAD + PLCT <-> H+ + NADH + Phenylpyruvate  (cytosol)
   Genes: CP010523_2_2812

15. Phenyllactate:NADP+ oxidoreductase, EC 1.1.1.110
   NADP + PLCT <-> H+ + NADPH + Phenylpyruvate  (cytosol)
   Genes: CP010523_2_2812

16. Indolelactate:NAD+ oxidoreductase, EC 1.1.1.110
   NAD + Indolelactate <-> H+ + NADH + Indolepyruvate  (cytosol)
   Genes: CP010523_2_2812

Subsystem: PWY-8017-2